One subsystem of Dorea formicigenerans ATCC 27755 (cgj-tang/MAMBO_MCMC_run), a genome-scale metabolic model of Dorea formicigenerans ATCC 27755: 3 reactions and 4 genes.
The model file names no subsystems; reactions are grouped by the subsystem or pathway that their identifiers have in BiGG, VMH, KEGG or MetaCyc, so a group may be only a fragment of its pathway.

1. adenylate kinase (Inorganic triphosphate), EC 2.7.4.3
   AMP + triphosphate(5-) <=> ADP + Diphosphate  (cytosol)
   Genes: g.1356.peg.171 [g53]

2. Phosphoribosylaminoimidazole carboxylase, EC 4.1.1.21
   5-amino-1-(5-phospho-D-ribosyl)imidazole + ATP + Bicarbonate => 5-amino-1-(5-phospho-D-ribosyl)imidazole-4-carboxylate + ADP + H+ + phosphate  (cytosol)
   Genes: 411461.4.peg.2270 [g79]

3. CTP synthase (NH3), EC 6.3.4.2
   ATP + Ammonium + UTP => ADP + CTP + 2 H+ + phosphate  (cytosol)
   Genes: g.1356.peg.2516 [g182] or g.1356.peg.1393 [g183]

Genes: g.1356.peg.171, 411461.4.peg.2270, g.1356.peg.2516, g.1356.peg.1393

Subsystem: Nucleotide Metabolism